One subsystem of Path2Models BMID000000142566, a genome-scale metabolic model of Riemerella anatipestifer (strain RA-GD): 19 reactions and 21 genes.
The model assigns no subsystems; reactions are grouped by the KEGG pathway of their KEGG reaction, so a group may be only a fragment of its pathway. Arrows are two-way because the pipeline did not curate directions.

- H2O + L-cystathionine dizwitterion <=> homocysteine zwitterion + L-serine in the intracellular. L-serine hydro-lyase (adding homocysteine; L-cystathionine-forming) (EC 4.2.1.22), encoded by RIA_1801. KEGG R01290.
- homocysteine zwitterion + betaine <=> N,N-dimethylglycine zwitterion + L-methionine zwitterion in the intracellular. Trimethylaminoacetate:L-homosysteine S-methyltransferase (EC 2.1.1.5), encoded by RIA_0389 or RIA_0390 or RIA_1754. KEGG R02821.
- (6R)-5,10-methylenetetrahydrofolate + H2O + glycine <=> L-serine + (6S)-5,6,7,8-tetrahydrofolate in the intracellular. 5,10-Methylenetetrahydrofolate:glycine hydroxymethyltransferase (EC 2.1.2.1), encoded by RIA_1486 or RIA_2132. KEGG R00945.
- NH4(+) + pyruvate <=> L-serine in the intracellular. L-serine ammonia-lyase (EC 4.2.1.13, 4.3.1.15, 4.3.1.17, 4.3.1.19), encoded by RIA_0494. KEGG R00220.
- H(+) + CMP + 3-sn-phosphatidyl-L-serine <=> a CDP-diacylglycerol + L-serine in the intracellular. CDP-diacylglycerol:L-serine 3-phosphatidyltransferase (EC 2.7.8.8), encoded by RIA_1712. KEGG R01800.
- H2O + D-glyceraldehyde 3-phosphate + L-tryptophan zwitterion <=> L-serine + (1S,2R)-1-C-(indol-3-yl)glycerol 3-phosphate(2-) in the intracellular. L-serine hydro-lyase [adding 1-C-(indol-3-yl)glycerol 3-phosphate; L-tryptophan and glyceraldehyde-3-phosphate-forming] (EC 4.2.1.20), encoded by RIA_2055 or RIA_2057. KEGG R02722.
- H2O + L-cysteine zwitterion <=> H(+) + L-serine + hydrogen sulfide in the intracellular. L-serine hydro-lyase (adding hydrogen sulfide, L-cysteine-forming) (EC 4.2.1.22, 4.4.1.1), encoded by RIA_1801. KEGG R00891.
- L-serine + glyoxylate <=> glycine + 3-hydroxypyruvate in the intracellular. L-Serine:glyoxylate aminotransferase (EC 2.6.1.45), encoded by RIA_1486. KEGG R00588.
- H(+) + CoA + L-2-amino-3-oxobutanoate <=> acetyl-CoA(4-) + glycine in the intracellular. Acetyl-CoA:glycine C-acetyltransferase (EC 2.3.1.29, 2.3.1.37), encoded by RIA_1765 or RIA_1803. KEGG R00371.
- CO(2) + S(8)-aminomethyldihydrolipoylprotein <=> glycine + lipoylprotein in the intracellular. glycine:lipoylprotein oxidoreductase (decarboxylating and acceptor-aminomethylating) (EC 1.4.4.2), encoded by RIA_1541. KEGG R03425.
- H(+) + NADH(2-) + lipoylprotein <=> dihydrolipoylprotein + NAD(+) in the intracellular. dihydrolipoylprotein:NAD+ oxidoreductase (EC 1.8.1.4), encoded by RIA_1584. KEGG R03815.
- NH4(+) + dihydrolipoylprotein + (6R)-5,10-methylenetetrahydrofolate <=> (6S)-5,6,7,8-tetrahydrofolate + S(8)-aminomethyldihydrolipoylprotein in the intracellular. S-aminomethyldihydrolipoylprotein:(6S)-tetrahydrofolate aminomethyltransferase (ammonia-forming) (EC 2.1.2.10), encoded by RIA_2132 or RIA_1486. KEGG R04125.
- H(+) + NADH(2-) + 3-phospho-hydroxypyruvate <=> 3-phospho-D-glycerate + NAD(+) in the intracellular. 3-Phospho-D-glycerate:NAD+ 2-oxidoreductase (EC 1.1.1.95), encoded by RIA_0616 or RIA_2145. KEGG R01513.
- 3-phospho-D-glycerate <=> 2-phospho-D-glycerate in the intracellular. 2-Phospho-D-glycerate 2,3-phosphomutase (EC 5.4.2.1, 5.4.2.4), encoded by RIA_2131. KEGG R01518.
- H(+) + NADH(2-) + L-aspartate 4-semialdehyde <=> L-homoserine zwitterion + NAD(+) in the intracellular. L-Homoserine:NAD+ oxidoreductase (EC 1.1.1.3), encoded by RIA_0612. KEGG R01773.
- H(+) + L-aspartate 4-semialdehyde + NADPH <=> L-homoserine zwitterion + NADP(+) in the intracellular. L-homoserine:NADP+ oxidoreductase (EC 1.1.1.3), encoded by RIA_0612. KEGG R01775.
- H(+) + 4-phosphonato-L-aspartic acid(2-) + NADPH <=> L-aspartate 4-semialdehyde + NADP(+) + phosphate in the intracellular. L-Aspartate-4-semialdehyde:NADP+ oxidoreductase (phosphorylating) (EC 1.2.1.11), encoded by RIA_1149. KEGG R02291.
- ATP + L-aspartate(1-) <=> 4-phosphonato-L-aspartic acid(2-) + ADP in the intracellular. ATP:L-aspartate 4-phosphotransferase (EC 2.7.2.4), encoded by RIA_0612 or RIA_1634. KEGG R00480.
- 2-oxoglutarate + O-phospho-L-serine <=> 3-phospho-hydroxypyruvate + L-glutamate in the intracellular. 3-Phosphoserine:2-oxoglutarate aminotransferase (EC 2.6.1.52), encoded by RIA_2144. KEGG R04173.

Genes: RIA_2131, RIA_0616, RIA_2145, RIA_1801, RIA_0612, RIA_1634, RIA_2144, RIA_1486, RIA_2132, RIA_1765, RIA_1803, RIA_1149, RIA_0494, RIA_1541, RIA_1584, RIA_1712, RIA_2055, RIA_2057, RIA_0389, RIA_0390, RIA_1754

Subsystem: Glycine, serine and threonine metabolism